Toluene degradation - Enterobacter ludwigii EN-119
KEGG pathway elg00623
Organism: Enterobacter ludwigii EN-119 (Prokaryotes > Bacteria > Enterobacteria > Enterobacter)
Projected from a reference pathway through KEGG orthologs, so not all of it need apply to this organism.
Class: Metabolism > Xenobiotics biodegradation and metabolism

Reactions:
- 3-Chloro-2-methyldienelactone => 3-Chloro-2-methylmaleylacetate. 3-Chloro-2-methyldienelactone + H2O <=> 3-Chloro-2-methylmaleylacetate (R09220, EC 3.1.1.45). Catalysed by carboxymethylenebutenolidase: BH714_23230.
- 2-Chloro-5-methyl-cis-dienelactone => 2-Chloro-5-methylmaleylacetate. 2-Chloro-5-methyl-cis-dienelactone + H2O <=> 2-Chloro-5-methylmaleylacetate (R09222, EC 3.1.1.45). Catalysed by carboxymethylenebutenolidase: BH714_23230.
